One subsystem of AGORA 1.03 Prevotella loescheii DSM 19665 = JCM 12249 = ATCC 15930, a genome-scale metabolic model of Prevotella loescheii DSM 19665 = JCM 12249 = ATCC 15930: 104 reactions and 28 genes.

- meso-2,6-Diaminoheptanedioate [extracellular space] + H+ [extracellular space] ⇌ meso-2,6-Diaminoheptanedioate [cytosol] + H+ [cytosol]. meso-2,6-Diaminoheptanedioate transport via proton symport, reversible, no gene assigned.
- 2-Demethylmenaquinone 8 [extracellular space] + ATP [cytosol] + H2O [cytosol] → 2-Demethylmenaquinone 8 [cytosol] + ADP [cytosol] + H+ [cytosol] + phosphate [cytosol]. 2-Demethylmenaquinone 8 uptake via ABC transporter, no gene assigned.
- 2-Oxobutanoate [extracellular space] + H+ [extracellular space] ⇌ 2-Oxobutanoate [cytosol] + H+ [cytosol]. 2-Oxobutanoate transport via proton symport, reversible, no gene assigned.
- 4-Aminobenzoate [extracellular space] + H+ [extracellular space] → 4-Aminobenzoate [cytosol] + H+ [cytosol]. 4-aminobenzoic acid transport via proton symport, no gene assigned.
- 4-hydroxybenzoate [extracellular space] + H+ [extracellular space] ⇌ 4-hydroxybenzoate [cytosol] + H+ [cytosol]. 4-Hydroxybenzoate transport via proton symport, no gene assigned.
- acetaldehyde [extracellular space] ⇌ acetaldehyde [cytosol]. Acetaldehyde Reversible Transport, no gene assigned.
- acetate [extracellular space] + H+ [extracellular space] ⇌ acetate [cytosol] + H+ [cytosol]. Acetate Reversible Transport via Proton Symport, no gene assigned.
- Adenine [extracellular space] + H+ [extracellular space] ⇌ Adenine [cytosol] + H+ [cytosol]. adenine transport in via proton symport, reversible, no gene assigned.
- Adenosine [extracellular space] + H+ [extracellular space] ⇌ Adenosine [cytosol] + H+ [cytosol]. Adenosine Transport Cnt3, encoded by g.29664.CDS.2673.
- Adenosylcobalamin [extracellular space] + ATP [cytosol] + H2O [cytosol] → Adenosylcobalamin [cytosol] + ADP [cytosol] + H+ [cytosol] + phosphate [cytosol]. Adenosylcobalamin transport via ABC system, encoded by g.29664.CDS.2273 and unknown gene and g.29664.CDS.2369.
- L-alanine [extracellular space] + H+ [extracellular space] ⇌ L-alanine [cytosol] + H+ [cytosol]. L-Alanine Reversible Transport via Proton Symport, no gene assigned.
- L-argininium(1+) [extracellular space] + H+ [extracellular space] → L-argininium(1+) [cytosol] + H+ [cytosol]. L arginine transport in via proton symport, no gene assigned.
- L-asparagine [extracellular space] + H+ [extracellular space] ⇌ L-asparagine [cytosol] + H+ [cytosol]. L-asparagine reversible transport via proton symport, no gene assigned.
- L-aspartate(1-) [extracellular space] + H+ [extracellular space] ⇌ L-aspartate(1-) [cytosol] + H+ [cytosol]. L-aspartate reversible transport via proton symport, no gene assigned.
- calcium(2+) [extracellular space] + H+ [cytosol] → calcium(2+) [cytosol] + H+ [extracellular space]. Calcium transport via proton antiport, irreversible, encoded by unknown gene.
- ATP [cytosol] + Cob(I)alamin [extracellular space] + H2O [cytosol] → ADP [cytosol] + Cob(I)alamin [cytosol] + H+ [cytosol] + phosphate [cytosol]. Cob(1)alamin transport via ABC system (EC 3.6.3.33), encoded by g.29664.CDS.2273 and g.29664.CDS.2369 and unknown genes.
- ATP [cytosol] + Cob(II)alamin [extracellular space] + H2O [cytosol] → ADP [cytosol] + Cob(II)alamin [cytosol] + H+ [cytosol] + phosphate [cytosol]. Cob(II)alamin transport via ABC system, encoded by g.29664.CDS.2369 and unknown gene and g.29664.CDS.2273.
- ATP [cytosol] + Cadmium [cytosol] + H2O [cytosol] → ADP [cytosol] + Cadmium [extracellular space] + H+ [cytosol] + phosphate [cytosol]. cadmium transport out via ABC system (EC 3.6.3.3, 3.6.3.46), encoded by g.29664.CDS.2154 or g.29664.CDS.140.
- ATP [cytosol] + cellobiose [extracellular space] + H2O [cytosol] → ADP [cytosol] + cellobiose [cytosol] + H+ [cytosol] + phosphate [cytosol]. Cellobiose transport via ATP transporter, no gene assigned.
- L-cysteinylglycine [extracellular space] + 2 H+ [extracellular space] → L-cysteinylglycine [cytosol] + 2 H+ [cytosol]. Cys-Gly Transport in via Proton Symport, no gene assigned.
- chorismate [extracellular space] + H+ [extracellular space] ⇌ chorismate [cytosol] + H+ [cytosol]. chorismate transport in/out via proton symport, no gene assigned.
- ATP [cytosol] + N,N-diacetylchitobiose [extracellular space] + H2O [cytosol] → ADP [cytosol] + N,N-diacetylchitobiose [cytosol] + H+ [cytosol] + phosphate [cytosol]. Chitobiose transport via ABC system, no gene assigned.
- CO2 [extracellular space] ⇌ CO2 [cytosol]. CO2 Transporter via Diffusion, encoded by unknown gene.
- Co2+ [cytosol] ⇌ Co2+ [extracellular space]. cobalt transport in/out via permease (no H+), encoded by unknown gene.
- chromate [cytosol] + H+ [extracellular space] ⇌ chromate [extracellular space] + H+ [cytosol]. chromate transport out via proton antiport, encoded by g.29664.CDS.1583 or g.29664.CDS.1609.
- cytosine [extracellular space] + H+ [extracellular space] → cytosine [cytosol] + H+ [cytosol]. cytosine transport in via proton symport, no gene assigned.
- Cytidine [extracellular space] + H+ [extracellular space] ⇌ Cytidine [cytosol] + H+ [cytosol]. Cytidine Transport in via Proton Symport, Reversible, encoded by g.29664.CDS.2673.
- 2-deoxyadenosine [extracellular space] + H+ [extracellular space] ⇌ 2-deoxyadenosine [cytosol] + H+ [cytosol]. deoxyadenosine transport in via proton symport reversible, encoded by g.29664.CDS.2673 and unknown gene.
- Deoxycytidine [extracellular space] + H+ [extracellular space] ⇌ Deoxycytidine [cytosol] + H+ [cytosol]. deoxycytidine transport in via proton symport reversible, encoded by g.29664.CDS.2673.
- Deoxyguanosine [extracellular space] + H+ [extracellular space] → Deoxyguanosine [cytosol] + H+ [cytosol]. deoxyguanosine transport in via proton symport, encoded by g.29664.CDS.2673.
- Deoxyinosine [extracellular space] + H+ [extracellular space] → Deoxyinosine [cytosol] + H+ [cytosol]. deoxyinosine transport in via proton symport, encoded by g.29664.CDS.2673.
- Deoxyuridine [extracellular space] + H+ [extracellular space] → Deoxyuridine [cytosol] + H+ [cytosol]. deoxyuridine transport in via proton symport, encoded by g.29664.CDS.2673.
- H+ [extracellular space] + (R)-lactate [extracellular space] ⇌ H+ [cytosol] + (R)-lactate [cytosol]. D-Lactate Transport via Proton Symport, no gene assigned.
- ATP [cytosol] + Fe2+ [extracellular space] + H2O [cytosol] → ADP [cytosol] + Fe2+ [cytosol] + H+ [cytosol] + phosphate [cytosol]. iron (II) transport via ABC system, encoded by g.29664.CDS.685 or g.29664.CDS.507 or g.29664.CDS.765.
- 2 Fe2+ + H+ + NAD+ ⇌ 2 Fe3+ + NADH in the cytosol. Fe2 NAD oxidoreductase, encoded by g.29664.CDS.1902.
- ATP [cytosol] + Fe3+ [extracellular space] + H2O [cytosol] → ADP [cytosol] + Fe3+ [cytosol] + H+ [cytosol] + phosphate [cytosol]. iron (III) transport via ABC system (EC 3.6.3.30), encoded by unknown gene.
- ATP [cytosol] + Folate [extracellular space] + H2O [cytosol] → ADP [cytosol] + Folate [cytosol] + H+ [cytosol] + phosphate [cytosol]. Folate transport via ECF transporter, no gene assigned.
- Formate [extracellular space] + H+ [extracellular space] ⇌ Formate [cytosol] + H+ [cytosol]. formate transport in via proton symport, no gene assigned.
- D-Fructose [extracellular space] + H+ [extracellular space] ⇌ D-Fructose [cytosol] + H+ [cytosol]. D-fructose transport in via proton symport reversible, no gene assigned.
- galactitol [extracellular space] + Phosphoenolpyruvate [cytosol] → Galactitol 1-phosphate [cytosol] + pyruvate [cytosol]. Galactitol transport via PEP:Pyr PTS, encoded by unknown genes and g.29664.CDS.1219 and unknown gene.
- glycolaldehyde [extracellular space] ⇌ glycolaldehyde [cytosol]. Glycoaldehydye reversible transport, no gene assigned.
- ATP [cytosol] + D-glucose [extracellular space] + H2O [cytosol] → ADP [cytosol] + D-glucose [cytosol] + H+ [cytosol] + phosphate [cytosol]. D-glucose transport via ABC system (EC 3.6.3.17), no gene assigned.
- L-glutamine [extracellular space] + H+ [extracellular space] ⇌ L-glutamine [cytosol] + H+ [cytosol]. L-glutamine reversible transport via proton symport, no gene assigned.
- Guanosine [extracellular space] + H+ [extracellular space] ⇌ Guanosine [cytosol] + H+ [cytosol]. Guanosine Transport in via Proton Symport Reversible, encoded by g.29664.CDS.2673.
- Oxidized glutathione [extracellular space] → Oxidized glutathione [cytosol]. oxidized glutathione irreversible uniport, encoded by unknown gene.
- Guanine [extracellular space] ⇌ Guanine [cytosol]. Transport of Guanine, no gene assigned.
- Guanine [extracellular space] + H+ [extracellular space] → Guanine [cytosol] + H+ [cytosol]. guanine transport in via proton symport, no gene assigned.
- H2O [extracellular space] ⇌ H2O [cytosol]. H2O Transport via Diffusion, encoded by unknown gene.
- Hydrogen sulfide [extracellular space] ⇌ Hydrogen sulfide [cytosol]. h2s transport (diffusion), no gene assigned.
- ATP [cytosol] + H2O [cytosol] + Protoheme [extracellular space] → ADP [cytosol] + H+ [cytosol] + Protoheme [cytosol] + phosphate [cytosol]. Heme transport via ABC system (EC 3.6.3.41), encoded by unknown gene.
- ATP [cytosol] + H2O [cytosol] + Hg2+ [cytosol] → ADP [cytosol] + H+ [cytosol] + Hg2+ [extracellular space] + phosphate [cytosol]. Mercury (Hg+2) ABC transporter, encoded by g.29664.CDS.2154 or g.29664.CDS.140.
- ATP [cytosol] + H2O [cytosol] + L-histidine [extracellular space] → ADP [cytosol] + H+ [cytosol] + L-histidine [cytosol] + phosphate [cytosol]. L-histidine transport via ABC system (EC 3.6.3.21), encoded by unknown gene.
- Hypoxanthine [extracellular space] → Hypoxanthine [cytosol]. Hypoxanthine transport irreversible, encoded by g.29664.CDS.1618.
- ATP [cytosol] + H2O [cytosol] + L-isoleucine [extracellular space] → ADP [cytosol] + H+ [cytosol] + L-isoleucine [cytosol] + phosphate [cytosol]. L-isoleucine transport via ABC system, encoded by unknown gene.
- H+ [extracellular space] + Inosine [extracellular space] ⇌ H+ [cytosol] + Inosine [cytosol]. Inosine Transport in via Proton Symport, Reversible, encoded by g.29664.CDS.2673.
- ATP [cytosol] + H2O [cytosol] + Chicory inulin, 30 monosaccharide units (29 fru, 1 glc) on average [extracellular space] → ADP [cytosol] + H+ [cytosol] + Chicory inulin, 30 monosaccharide units (29 fru, 1 glc) on average [cytosol] + phosphate [cytosol]. Inulin import through ABC transport system, no gene assigned.
- H+ [extracellular space] + potassium [cytosol] ⇌ H+ [cytosol] + potassium [extracellular space]. potassium proton antiporter, encoded by g.29664.CDS.1505 or g.29664.CDS.1404.
- ATP [cytosol] + H2O [cytosol] + Lactose [extracellular space] → ADP [cytosol] + H+ [cytosol] + Lactose [cytosol] + phosphate [cytosol]. lactose transport via ABC system (import), no gene assigned.
- H+ [extracellular space] + L-leucine [extracellular space] ⇌ H+ [cytosol] + L-leucine [cytosol]. L-leucine reversible transport via proton symport, no gene assigned.
- H+ [extracellular space] + L-lysinium(1+) [cytosol] ⇌ H+ [cytosol] + L-lysinium(1+) [extracellular space]. L-lysine transport out via proton antiport reversible, encoded by g.29664.CDS.2284.
- H+ [extracellular space] + (S)-lactate [extracellular space] ⇌ H+ [cytosol] + (S)-lactate [cytosol]. L-Lactate Reversible Transport via Proton Symport, encoded by g.29664.CDS.482.
- ATP [cytosol] + H2O [cytosol] + Maltose [extracellular space] → ADP [cytosol] + H+ [cytosol] + Maltose [cytosol] + phosphate [cytosol]. maltose transport via ABC system (EC 3.6.3.19), no gene assigned.
- ATP [cytosol] + H2O [cytosol] + mannotriose (beta-1,4) [extracellular space] → ADP [cytosol] + H+ [cytosol] + mannotriose (beta-1,4) [cytosol] + phosphate [cytosol]. mannotriose transport via ABC transporter, no gene assigned.
- ATP [cytosol] + H2O [cytosol] + D-Mannose [extracellular space] → ADP [cytosol] + H+ [cytosol] + D-Mannose [cytosol] + phosphate [cytosol]. mannose transport via ABC transporter, no gene assigned.
- L-Methionine Sulfoxide + Reduced thioredoxin ⇌ H2O + L-methionine + Oxidized thioredoxin in the cytosol. L-methionine-S-oxide reductase, reversible, encoded by g.29664.CDS.1938.
- H+ [extracellular space] + L-methionine [extracellular space] ⇌ H+ [cytosol] + L-methionine [cytosol]. L-methionine reversible transport via proton symport, no gene assigned.
- ATP [cytosol] + H2O [cytosol] + magnesium [extracellular space] → ADP [cytosol] + H+ [cytosol] + magnesium [cytosol] + phosphate [cytosol]. magnesium transport via ABC system (EC 3.6.3.2), encoded by unknown gene.
- Menaquinone 8 [cytosol] ⇌ Menaquinone 8 [extracellular space]. Menaquinone Secretion/ Uptake (Menaquinone 8), no gene assigned.
- H+ [extracellular space] + Mn2+ [extracellular space] → H+ [cytosol] + Mn2+ [cytosol]. manganese transport in via proton symport, encoded by unknown gene.
- H+ [cytosol] + Nicotinate [cytosol] ⇌ H+ [extracellular space] + Nicotinate [extracellular space]. Nicotinic acid transport by proton symport reversible, no gene assigned.
- H+ [extracellular space] + Sodium [cytosol] ⇌ H+ [cytosol] + Sodium [extracellular space]. Sodium Proton Antiporter (H:Na Is 1:1), encoded by g.29664.CDS.633 or (g.29664.CDS.1042 or g.29664.CDS.898) or ((g.29664.CDS.898 or g.29664.CDS.1042) and unknown gene).
- Ammonium [extracellular space] ⇌ Ammonium [cytosol]. Transport of Ammonium ion, no gene assigned.
- O2 [extracellular space] ⇌ O2 [cytosol]. O2 Transport (Diffusion), encoded by unknown gene.
- octadecenoate (n-C18:1) [extracellular space] ⇌ octadecenoate (n-C18:1) [cytosol]. Fatty Acid Transport via Diffusion, no gene assigned.
- H+ [extracellular space] + Ornithine [extracellular space] ⇌ H+ [cytosol] + Ornithine [cytosol]. orntithine reversible transport in via proton symport, no gene assigned.
- ATP [cytosol] + H2O [cytosol] + Lead [cytosol] → ADP [cytosol] + H+ [cytosol] + Lead [extracellular space] + phosphate [cytosol]. Lead (Pb+2) ABC transporter, encoded by g.29664.CDS.140 or g.29664.CDS.2154.
- H+ [extracellular space] + L-phenylalanine [extracellular space] ⇌ H+ [cytosol] + L-phenylalanine [cytosol]. L-phenylalanine reversible transport via proton symport, no gene assigned.
- ATP [cytosol] + H2O [cytosol] + phosphate [extracellular space] → ADP [cytosol] + H+ [cytosol] + 2 phosphate [cytosol]. phosphate transport via ABC system (EC 3.6.3.27), no gene assigned.
- 3 Sodium [extracellular space] + phosphate [extracellular space] → 3 Sodium [cytosol] + phosphate [cytosol]. PIt7ir, encoded by g.29664.CDS.1162.
- ATP [cytosol] + H2O [cytosol] + (R)-Pantothenate [extracellular space] → ADP [cytosol] + H+ [cytosol] + phosphate [cytosol] + (R)-Pantothenate [cytosol]. Pantothenate transport via ECF transporter, no gene assigned.
- propionate [cytosol] → propionate [extracellular space]. propionate transporter, irreversible, no gene assigned.
- ATP [cytosol] + H2O [cytosol] + L-proline [extracellular space] → ADP [cytosol] + H+ [cytosol] + phosphate [cytosol] + L-proline [cytosol]. L-proline transport via ABC system, encoded by unknown gene.
- ATP [cytosol] + H2O [cytosol] + Ubiquinone-8 [extracellular space] → ADP [cytosol] + H+ [cytosol] + phosphate [cytosol] + Ubiquinone-8 [cytosol]. Ubiquinone-8 uptake via ABC transporter, no gene assigned.
- ATP [cytosol] + H2O [cytosol] + Raffinose [extracellular space] → ADP [cytosol] + H+ [cytosol] + phosphate [cytosol] + Raffinose [cytosol]. raffinose transport via ABC system (import), no gene assigned.
- H+ [extracellular space] + L-serine [extracellular space] ⇌ H+ [cytosol] + L-serine [cytosol]. L-serine reversible transport via proton symport, no gene assigned.
- ATP [cytosol] + H2O [cytosol] + Siroheme [extracellular space] → ADP [cytosol] + H+ [cytosol] + phosphate [cytosol] + Siroheme [cytosol]. Siroheme transport via ABC system, no gene assigned.
- H+ [extracellular space] + sulfate [extracellular space] ⇌ H+ [cytosol] + sulfate [cytosol]. sulfate transport in via proton symport, encoded by unknown gene.
- ATP [cytosol] + H2O [cytosol] + Spermidine [extracellular space] → ADP [cytosol] + H+ [cytosol] + phosphate [cytosol] + Spermidine [cytosol]. spermidine transport via ABC system (EC 3.6.3.31), encoded by unknown gene.
- ATP [cytosol] + H2O [cytosol] + Stachyose [extracellular space] → ADP [cytosol] + H+ [cytosol] + phosphate [cytosol] + Stachyose [cytosol]. stachyose transport via ABC system (import), no gene assigned.
- H+ [extracellular space] + Succinate [extracellular space] ⇌ H+ [cytosol] + Succinate [cytosol]. succinate transport via proton symport, no gene assigned.
- H+ [extracellular space] + Sucrose [extracellular space] → H+ [cytosol] + Sucrose [cytosol]. sucrose transport in via proton symport, no gene assigned.
- H+ [extracellular space] + Thymidine [extracellular space] ⇌ H+ [cytosol] + Thymidine [cytosol]. Thymidine Transport in via Proton Symport Reversible, encoded by g.29664.CDS.2673.
- ATP [cytosol] + H2O [cytosol] + Thiamin [extracellular space] → ADP [cytosol] + H+ [cytosol] + phosphate [cytosol] + Thiamin [cytosol]. thiamine transport via ABC system, no gene assigned.
- H+ [extracellular space] + L-threonine [extracellular space] ⇌ H+ [cytosol] + L-threonine [cytosol]. L-threonine reversible transport via proton symport, no gene assigned.
- H+ [extracellular space] + L-tryptophan [extracellular space] ⇌ H+ [cytosol] + L-tryptophan [cytosol]. L-tryptophan reversible transport via proton symport, encoded by unknown gene.
- ATP [cytosol] + H2O [cytosol] + thiosulfate(2-) [extracellular space] → ADP [cytosol] + H+ [cytosol] + phosphate [cytosol] + thiosulfate(2-) [cytosol]. thiosulfate transport via ABC system (EC 3.6.3.25), encoded by unknown gene.
- H+ [extracellular space] + uracil [extracellular space] → H+ [cytosol] + uracil [cytosol]. uracil transport in via proton symport, encoded by g.29664.CDS.993.
- H+ [extracellular space] + Uridine [extracellular space] ⇌ H+ [cytosol] + Uridine [cytosol]. Uridine Transport in via Proton Symport Reversible, encoded by g.29664.CDS.2673.
- ATP [cytosol] + H2O [cytosol] + L-valine [extracellular space] → ADP [cytosol] + H+ [cytosol] + phosphate [cytosol] + L-valine [cytosol]. L-valine transport via ABC system, encoded by unknown gene.
- H+ [extracellular space] + Xanthine [extracellular space] → H+ [cytosol] + Xanthine [cytosol]. xanthine transport in via proton symport, encoded by g.29664.CDS.2276.
- ATP [cytosol] + H2O [cytosol] + Zinc [extracellular space] → ADP [cytosol] + H+ [cytosol] + phosphate [cytosol] + Zinc [cytosol]. zinc transport via ABC system (EC 3.6.3.5), encoded by g.29664.CDS.182 and g.29664.CDS.481 and g.29664.CDS.546.
- Chloride [extracellular space] ⇌ Chloride [cytosol]. Major Facilitator(MFS) TCDB:2.A.1.14.6, encoded by g.29664.CDS.2123.
- ATP [cytosol] + Cu2+ [extracellular space] + H2O [cytosol] → ADP [cytosol] + Cu2+ [cytosol] + H+ [cytosol] + phosphate [cytosol]. Copper transport via ABC system (EC 3.6.3.4), encoded by g.29664.CDS.2154 or g.29664.CDS.140.
- ATP [cytosol] + Cu2+ [cytosol] + H2O [cytosol] → ADP [cytosol] + Cu2+ [extracellular space] + H+ [cytosol] + phosphate [cytosol]. Copper export via ATPase (EC 3.6.3, 3.6.3.4), encoded by g.29664.CDS.140 or g.29664.CDS.2154.

Subsystem: Transport, extracellular